Arginine and proline metabolism in Enterococcus faecalis YI6 1
Subsystem of AGORA2 Enterococcus faecalis YI6 1, a genome-scale metabolic model of Enterococcus faecalis YI6 1, version 2.01. It holds 15 reactions and 20 genes.

1. 5-deoxyadenosine nuclosidase (5DOAN)
   5-Deoxyadenosine + H2O → 5-deoxyribose + Adenine  (cytosol)

2. Adenosylmethionine Decarboxylase (ADMDC), EC 4.1.1.50
   S-Adenosyl-L-methionine + H+ → S-Adenosylmethioninamine + CO2  (cytosol)
   Rhea 15984; KEGG R00178; MetaNetX MNXR95455

3. Agmantine deiminase (AGMD), EC 3.5.3.12
   agmatinium(2+) + H2O → N-Carbamoylputrescine + Ammonium  (cytosol)
   Genes: UMS_RS07170
   MetaNetX MNXR81576

4. Arginine deiminase (ARGDA), EC 3.5.3.6
   L-arginine + H2O → L-citrulline + Ammonium  (cytosol)
   Genes: UMS_RS04270
   MetaNetX MNXR81722

5. Carbamate kinase (CBMKr), EC 2.7.2.2
   ATP + CO2 + Ammonium ⇌ ADP + Carbamoyl phosphate + 2 H+  (cytosol)
   Genes: UMS_RS07175 or UMS_RS06570 or UMS_RS15885 or UMS_RS04280
   MetaNetX MNXR81878

6. L-Erythro-4-Hydroxyglutamate:2-Oxoglutarate Aminotransferase (EHGLAT), EC 2.6.1.1
   2-Oxoglutarate + erythro-4-hydroxy-L-glutamate(1-) → 4-hydroxy-2-oxoglutarate(2-) + L-glutamate  (cytosol)
   Genes: UMS_RS07880 or UMS_RS13810 or UMS_RS04325
   MetaNetX MNXR33771

7. 2-dehydro-3-deoxy-phosphogluconate aldolase (DDPGA), EC 4.1.2.14
   4-hydroxy-2-oxoglutarate(2-) ⇌ glyoxylate + Pyruvate  (cytosol)
   Genes: (UMS_RS13550 or UMS_RS15700 or UMS_RS17515) and (UMS_RS17515 or UMS_RS15700 or UMS_RS13550)
   MetaNetX MNXR1487

8. glutamate 5-kinase (GLU5K), EC 2.7.2.11
   ATP + L-glutamate → ADP + L-Glutamate 5-phosphate  (cytosol)
   Genes: 1158667.3.96.peg
   MetaNetX MNXR32778

9. Glutamate-5-semialdehyde dehydrogenase, reversible (G5SDr), EC 1.2.1.41
   L-Glutamate 5-phosphate + H+ + NADPH ⇌ L-Glutamate 5-semialdehyde + NADP+ + phosphate  (cytosol)
   Genes: 1158667.3.95.peg
   MetaNetX MNXR2454

10. ornithine transacetylase (ORNTAC), EC 2.3.1.35
   N(2)-acetyl-L-ornithine + L-glutamate ⇌ N-acetyl-L-glutamate(2-) + Ornithine  (cytosol)
   Genes: 1158667.3.2797_17.peg or 1158667.3.600_17.peg
   MetaNetX MNXR32051

11. ornithine cyclodeaminase (ORNCD), EC 4.3.1.12
   Ornithine → Ammonium + L-proline  (cytosol)
   Genes: 1158667.3.164.peg
   MetaNetX MNXR83536

12. L-ProlineNADP+ 5-oxidoreductase (P5CRyr), EC 1.5.1.2
   NADP+ + L-proline ⇌ 1-Pyrroline-5-carboxylate + 2 H+ + NADPH  (cytosol)
   Genes: UMS_RS08210 or UMS_RS14040
   MetaNetX MNXR7299

13. L-ProlineNAD+ 5-Oxidoreductase (PRO1x), EC 1.5.1.2, 1.5.99.8
   NAD+ + L-proline → 1-Pyrroline-5-carboxylate + 2 H+ + NADH  (cytosol)
   Genes: UMS_RS14040 or UMS_RS08210
   Rhea 14108; KEGG R01248; MetaNetX MNXR102303

14. ornithine transaminase (ORNTA), EC 2.6.1.13
   2-Oxoglutarate + Ornithine → L-Glutamate 5-semialdehyde + L-glutamate  (cytosol)
   MetaNetX MNXR32050

15. methylthioadenosine nucleosidase (MTAN), EC 3.2.2.16
   5-Methylthioadenosine + H2O → 5-Methylthio-D-ribose + Adenine  (cytosol)
   Genes: UMS_RS05990 and UMS_RS05990
   MetaNetX MNXR3638

Genes: UMS_RS07170, UMS_RS04270, UMS_RS07175, UMS_RS06570, UMS_RS15885, UMS_RS04280, UMS_RS13550, UMS_RS15700, UMS_RS17515, UMS_RS07880, UMS_RS13810, UMS_RS04325, 1158667.3.95.peg, 1158667.3.96.peg, UMS_RS05990, 1158667.3.164.peg, 1158667.3.2797_17.peg, 1158667.3.600_17.peg, UMS_RS08210, UMS_RS14040